(R)-cysteate degradation in Treponema bryantii NK4A124
Subsystem of Treponema_bryantii_NK4A124_[TrebryNK4A124_FD]-draft (thh32/MiMiC2), a genome-scale metabolic model of Treponema bryantii NK4A124. It holds 7 reactions and 1 gene.

- 2-Oxoglutarate + L-Aspartate <=> L-Glutamate + Oxaloacetate in the cytosol. L-Aspartate:2-oxoglutarate aminotransferase (EC 2.6.1.1), encoded by scaffold00004_81710_80571.
- 2-Oxoglutarate + L-Phenylalanine <=> L-Glutamate + Phenylpyruvate in the cytosol. L-Phenylalanine:2-oxoglutarate aminotransferase (EC 2.6.1.1, 2.6.1.57, 2.6.1.27), encoded by scaffold00004_81710_80571.
- 2-Oxoglutarate + L-Tyrosine <=> L-Glutamate + p-hydroxyphenylpyruvate in the cytosol. L-Tyrosine:2-oxoglutarate aminotransferase (EC 2.6.1.1), encoded by scaffold00004_81710_80571.
- 2-Oxoglutarate + L-Cysteine <=> L-Glutamate + Mercaptopyruvate in the cytosol. L-Cysteine:2-oxoglutarate aminotransferase (EC 2.6.1.1), encoded by scaffold00004_81710_80571.
- 2-Oxoglutarate + L-Cysteate <=> L-Glutamate + 3-Sulfopyruvate in the cytosol. L-Cysteate:2-oxoglutarate aminotransferase (EC 2.6.1.1), encoded by scaffold00004_81710_80571.
- 2-Oxoglutarate + 3-Sulfinoalanine <=> L-Glutamate + 3-Sulfinopyruvate in the cytosol. 3-Sulfino-L-alanine:2-oxoglutarate aminotransferase (EC 2.6.1.1), encoded by scaffold00004_81710_80571.
- 2-Oxoglutarate + (2S,4R)-2-amino-4-hydroxypentanedioate <=> L-Glutamate + (2R)-2-hydroxy-4-oxopentanedioate in the cytosol. L-erythro-4-Hydroxyglutamate:2-oxoglutarate aminotransferase (EC 2.6.1.1), encoded by scaffold00004_81710_80571.